191610.3 (emmamglass/ProbioticsAndWomensHealth): Galactose metabolism
Organism: Corynebacterium atypicum
8 reactions and 12 genes.
The model file names no subsystems; reactions are grouped by the subsystem or pathway that their identifiers have in BiGG, VMH, KEGG or MetaCyc, so a group may be only a fragment of its pathway.
The model names genes by KEGG entries, such as lxx:Lxx04960. These are probably homologs, not this organism's own genes.

reaction | equation | compartment | EC | gene rule | PMID
4-epimerase | UDP-glucose <=> UDP-galactose | cytosol | 5.1.3.2 | lxx:Lxx04960 or cfk:CFRA_04885 or cax:CATYP_01450 | -
UDPglucose:alpha-D-galactose-1-phosphate uridylyltransferase | UDP-glucose + D-Galactose 1-phosphate <=> UDP-galactose + Glucose-1-phosphate | cytosol | 2.7.7.12 | cjk:jk0290 or dsf:UWK_02314 | -
UDP-D-galactopyranose furanomutase | UDP-galactose <=> UDP-D-galacto-1,4-furanose | cytosol | 5.4.99.9 | cax:CATYP_09975 | -
ATP:D-galactose 1-phosphotransferase | Galactose + ATP <=> D-Galactose 1-phosphate + ADP + H+ | cytosol | 2.7.1.6 | cax:CATYP_05680 or cax:CATYP_07630 | -
Stachyose Fructohydrolase | Stachyose + H2O <=> Manninotriose + D-Fructose | cytosol | 3.2.1.26 | cfk:CFRA_02100 or cax:CATYP_09300 or cfk:CFRA_04450 | -
Sucrose Alpha-Glucohydrolase | H2O + Sucrose <=> D-Fructose + ALPHA-D-GLUCOSE | cytosol | 3.2.1.10, 3.2.1.20, 3.2.1.26 | cfk:CFRA_02100 or cax:CATYP_09300 or cfk:CFRA_04450 | -
Raffinose Fructohydrolase | Melitose + H2O <=> Melibiose + D-Fructose | cytosol | 3.2.1.26 | cfk:CFRA_02100 or cax:CATYP_09300 or cfk:CFRA_04450 | -
ATP:D-tagatose-6-phosphate 1-phosphotransferase | D-Tagatose 6-phosphate + ATP <=> D-Tagatose 1,6-biphosphate + ADP + H+ | cytosol | 2.7.1.11, 2.7.1.144, 2.7.1.56 | cax:CATYP_06210 | -

Genes: lxx:Lxx04960, cfk:CFRA_04885, cax:CATYP_01450, cax:CATYP_05680, cax:CATYP_07630, cfk:CFRA_02100, cax:CATYP_09300, cfk:CFRA_04450, cjk:jk0290, dsf:UWK_02314, cax:CATYP_06210, cax:CATYP_09975